One carbon pool by folate in Lacticaseibacillus rhamnosus
Subsystem of Lactobacillus rhamnosus strain 214_LRHA (Tjmoutinho/Lactobacillus), a genome-scale metabolic model of Lacticaseibacillus rhamnosus. It holds 11 reactions and 7 genes.
The model file names no subsystems; reactions are grouped by the subsystem or pathway that their identifiers have in BiGG, VMH, KEGG or MetaCyc, so a group may be only a fragment of its pathway.

- NADP + 5-Methyltetrahydrofolate <-> NADPH + H+ + 5-10-Methylenetetrahydrofolate in the cytosol. 5-methyltetrahydrofolate:NADP+ oxidoreductase (EC 1.5.1.20), encoded by 47715__SBML_DOTfSBML_DOT__peg_._2608.
- NADP + 5-10-Methylenetetrahydrofolate <-> NADPH + 5-10-Methenyltetrahydrofolate in the cytosol. 5,10-methylenetetrahydrofolate:NADP+ oxidoreductase (EC 1.5.1.5), encoded by 47715__SBML_DOTfSBML_DOT__peg_._1751 and 47715__SBML_DOTfSBML_DOT__peg_._1751.
- H2O + 5-10-Methenyltetrahydrofolate <-> H+ + 10-Formyltetrahydrofolate in the cytosol. 5,10-Methenyltetrahydrofolate 5-hydrolase(decyclizing) (EC 3.5.4.9), encoded by 47715__SBML_DOTfSBML_DOT__peg_._1 or (47715__SBML_DOTfSBML_DOT__peg_._1751 and 47715__SBML_DOTfSBML_DOT__peg_._1751).
- ATP + Formate + Tetrahydrofolate <-> ADP + Phosphate + 10-Formyltetrahydrofolate in the cytosol. Formate:tetrahydrofolate ligase (ADP-forming) (EC 6.3.4.3), encoded by 47715__SBML_DOTfSBML_DOT__peg_._1.
- 2 H+ + Tetrahydrofolate + N-Formyl-GAR <-> H2O + 5-10-Methenyltetrahydrofolate + GAR in the cytosol. rxn03005 (EC 2.1.2.2), encoded by 47715__SBML_DOTfSBML_DOT__peg_._658.
- H2O + 5-10-Methenyltetrahydrofolate <-> H+ + 5-Formyltetrahydrofolate in the cytosol. S-Aminomethyldihydrolipoylprotein:(6S)-tetrahydrofolate aminomethyltransferase (ammonia-forming) (EC 2.1.2.10), encoded by 47715__SBML_DOTfSBML_DOT__peg_._658.
- L-Glutamate + 5-Formyltetrahydrofolate <-> H+ + Tetrahydrofolate + N-Formyl-L-glutamate in the cytosol. 5-Formyltetrahydrofolate:L-glutamate N-formiminotransferase (EC 2.1.2.5), encoded by 47715__SBML_DOTfSBML_DOT__peg_._1738.
- NADP + Tetrahydrofolate <-> NADPH + H+ + Dihydrofolate in the cytosol. 5,6,7,8-Tetrahydrofolate:NADP+ oxidoreductase (EC 1.5.1.3), encoded by 47715__SBML_DOTfSBML_DOT__peg_._527.
- NADP + Dihydrofolate <-> NADPH + H+ + Folate in the cytosol. Dihydrofolate:NADP+ oxidoreductase (EC 1.5.1.3), encoded by 47715__SBML_DOTfSBML_DOT__peg_._527.
- ATP + 5-Formyltetrahydrofolate -> ADP + Phosphate + 5-10-Methenyltetrahydrofolate in the cytosol. 5-Formyltetrahydrofolate cyclo-ligase (ADP-forming) (EC 6.3.3.2), encoded by 47715__SBML_DOTfSBML_DOT__peg_._978.
- NAD + 5-Methyltetrahydrofolate <-> NADH + H+ + 5-10-Methylenetetrahydrofolate in the cytosol. 5-methyltetrahydrofolate:NAD+ oxidoreductase (EC 1.5.1.20), encoded by 47715__SBML_DOTfSBML_DOT__peg_._2608.